24_shewanella_putrefaciens_gca_002157365 (hariszaf/metabolic_toy_model): Thiamine metabolism
Organism: an organism or community that the file does not name
7 reactions and 5 genes.
The model file names no subsystems; reactions are grouped by the subsystem or pathway that their identifiers have in BiGG, VMH, KEGG or MetaCyc, so a group may be only a fragment of its pathway.

1. ATP:4-amino-5-hydroxymethyl-2-methylpyrimidine 5-phosphotransferase (rxn02484_c0), EC 2.7.1.49
   ATP + Toxopyrimidine -> ADP + H+ + 4-Amino-5-phosphomethyl-2-methylpyrimidine  (cytosol)
   Genes: ENSB:PI_1W4_YAVRCgUN

2. ATP:4-amino-2-methyl-5-phosphomethylpyrimidine phosphotransferase (rxn03108_c0), EC 2.7.4.7
   ATP + H+ + 4-Amino-5-phosphomethyl-2-methylpyrimidine -> ADP + 4-Amino-2-methyl-5-diphosphomethylpyrimidine  (cytosol)
   Genes: ENSB:PI_1W4_YAVRCgUN

3. 2-methyl-4-amino-5-hydroxymethylpyrimidine-diphosphate:4-methyl-5-(2-phosphoethyl)-thiazole 2-methyl-4-aminopyridine-5-methenyltransferase (rxn02305_c0), EC 2.5.1.3
   4-Methyl-5--2-phosphoethyl-thiazole + 4-Amino-2-methyl-5-diphosphomethylpyrimidine -> PPi + Thiamine phosphate  (cytosol)
   Genes: ENSB:PI_1W4_YAVRCgUN

4. ATP:thiamin-phosphate phosphotransferase (rxn00438_c0), EC 2.7.4.16
   ATP + H+ + Thiamine phosphate -> ADP + TPP  (cytosol)
   Genes: ENSB:QPMkKeZgya6nvJX

5. thiamine-phosphate diphosphorylase (rxn23042_c0), EC 2.5.1.3
   2 H+ + 4-Amino-2-methyl-5-diphosphomethylpyrimidine + 2-(2-Carboxy-4-methylthiazol-5-yl)ethyl phosphate -> CO2 + PPi + Thiamine phosphate  (cytosol)
   Genes: ENSB:PI_1W4_YAVRCgUN

6. thiC (gene name) (rxn20643_c0), EC 4.1.99.17
   S-Adenosyl-L-methionine + AIR <-> Formate + L-Methionine + H+ + CO + 4-Amino-5-phosphomethyl-2-methylpyrimidine + 5'-Deoxyadenosine  (cytosol)
   Genes: ENSB:6wI8yqPOi087cFa

7. 1-Deoxy-D-xylulose-5-phosphate pyruvate-lyase (carboxylating) (rxn03909_c0), EC 2.2.1.7
   Pyruvate + H+ + Glyceraldehyde3-phosphate -> CO2 + 1-deoxy-D-xylulose5-phosphate  (cytosol)
   Genes: ENSB:LUPFNrGhuhEu7Rd or ENSB:tAqHCHbDPpPCeIw